One subsystem of AGORA2 Staphylococcus aureus M0221, a genome-scale metabolic model of Staphylococcus aureus M0221, version 2.01: 3 reactions and 1 gene.

1. salicylate,NADH:oxygen oxidoreductase, EC 1.14.13.1
   4-Hydroxymethylsalicylate + 2 H+ + NADH + O2 -> 4-Hydroxymethylcatechol + CO2 + H2O + NAD+  (cytosol)
   Genes: SY3_RS06170

2. salicylate,NADH:oxygen oxidoreductase, EC 1.14.13.1
   2 H+ + m-Cresotic acid + NADH + O2 -> 4-Methylcatechol + CO2 + H2O + NAD+  (cytosol)
   Genes: SY3_RS06170

3. salicylate,NADH:oxygen oxidoreductase, EC 1.14.13.1
   3-Methylsalicylate + 2 H+ + NADH + O2 -> 3-Methylcatechol + CO2 + H2O + NAD+  (cytosol)
   Genes: SY3_RS06170

Subsystem: Naphthalene degradation